Alternate Carbon and Nitrogen source, D Amino acids Metabolism in an organism or community that the file does not name
Subsystem of 2774_or_mb1_mdr_rdr_dp_mb2_lib_bz_fix (JorgeAEP/JorgeEspejel_MasterThesis), a genome-scale metabolic model of an organism or community that the file does not name. It holds 7 reactions and 1 gene.
The model file names no subsystems; reactions are grouped by the subsystem or pathway that their identifiers have in BiGG, VMH, KEGG or MetaCyc, so a group may be only a fragment of its pathway.

1. D Amino acid dehydrogenase  arg D
   FAD + H2O + D-Arginine → FADH2 + Ammonium + 2-Oxoarginine  (cytosol)
   Genes: LFDGHD_04246

2. D Amino acid dehydrogenase  D met
   FAD + H2O + D-Methionine → FADH2 + Ammonium + 2-keto-4-methylthiobutyrate  (cytosol)
   Genes: LFDGHD_04246

3. D Amino acid dehydrogenase  orn D
   FAD + H2O + D-Ornithine → FADH2 + Ammonium + 5-Amino-2-oxopentanoate  (cytosol)
   Genes: LFDGHD_04246

4. D Amino acid dehydrogenase  pro D
   FAD + D-Proline → FADH2 + H+ + 1-Pyrroline-2-carboxylate  (cytosol)
   Genes: LFDGHD_04246

5. Delta1 piperideine 2 carboxylate reductase
   1-Pyrroline-2-carboxylate + 2 H+ + NADPH → NADP+ + L-Proline  (cytosol)

6. D Amino acid dehydrogenase  ser D
   FAD + H2O + D-Serine → FADH2 + Hydroxypyruvate + Ammonium  (cytosol)
   Genes: LFDGHD_04246

7. Cysteine racemase
   L-Cysteine ⇌ D-Cysteine  (cytosol)